One subsystem of SRR9275250.asm1 (Gibbons-Lab/2021_microbiome_course_data), a genome-scale metabolic model of an organism or community that the file does not name: 4 reactions and 1 gene.
The model file names no subsystems; reactions are grouped by the subsystem or pathway that their identifiers have in BiGG, VMH, KEGG or MetaCyc, so a group may be only a fragment of its pathway.

- Dodecanoyl-ACP (n-C12:0ACP) + 2 H+ + Malonyl-[acyl-carrier protein] + NADPH => Acyl carrier protein + CO2 + H2O + NADP+ + Cis-tetradec-7-enoyl-[acyl-carrier protein] (n-C14:1) in the cytosol. Fatty acid biosynthesis (n-C14:1), no gene assigned. MetaNetX MNXR99417.
- Acetyl-CoA + 23 H+ + 8 Malonyl CoA + 16 NADPH => 8 CO2 + 9 CoA + 7 H2O + 16 NADP+ + Octadecanoate (n-C18:0) in the cytosol. B-ketoacyl synthetase (octadecanoate) (EC 2.3.1.41), encoded by k141_31_3. MetaNetX MNXR100911.
- Acetyl-CoA + 22 H+ + 8 Malonyl CoA + 15 NADPH => 8 CO2 + 9 CoA + 7 H2O + 15 NADP+ + Octadecenoate (n-C18:1) in the cytosol. B-ketoacyl synthetase (n-C18:1), encoded by k141_31_3. MetaNetX MNXR100915.
- Acetyl-CoA + 19 H+ + 7 Malonyl CoA + 13 NADPH => 7 CO2 + 8 CoA + 6 H2O + Hexadecenoate (n-C16:1) + 13 NADP+ in the cytosol. B-ketoacyl synthetase (n-C16:1), encoded by k141_31_3. MetaNetX MNXR100923.

Subsystem: Fatty acid synthesis